Pyruvate metabolism in Helicobacter pylori SouthAfrica20
Subsystem of 1352356.3 (emmamglass/Bacterial_Pathogens_GENRE_Database), a genome-scale metabolic model of Helicobacter pylori SouthAfrica20. It holds 7 reactions and 7 genes.
The model file names no subsystems; reactions are grouped by the subsystem or pathway that their identifiers have in BiGG, VMH, KEGG or MetaCyc, so a group may be only a fragment of its pathway.
Identifiers like hpys:HPSA20_0139 are KEGG genes, often of other species, which seem to stand in for this genome's matching genes.

reaction | equation | compartment | EC | gene rule | PMID
ATP:pyruvate, water phosphotransferase | H2O + ATP + Pyruvate → Phosphate + AMP + Phosphoenolpyruvate + 3 H+ | cytosol | 2.7.9.2 | hpys:HPSA20_0139 or hpys:HPSA20_0138 | -
Phosphoenolpyruvate Carboxykinase (Pyrophosphate) | PPi + Oxaloacetate ⇌ Phosphate + CO2 + Phosphoenolpyruvate | cytosol | 4.1.1.38 | - | -
(S)-Malate:(acceptor) oxidoreductase | FAD + L-Malate ⇌ FADH2 + Oxaloacetate | cytosol | 1.1.5.4 | hpys:HPSA20_0099 | -
Glyoxalase Ii | (R)-S-Lactoylglutathione + H2O ⇌ D-Lactate + GSH + H+ | cytosol | 3.1.2.6 | hes:HPSA_03925 or crs:FQB35_10115 | -
Acylphosphatase | H2O + Acetylphosphate → Phosphate + Acetate + H+ | cytosol | 3.6.1.7 | jpo:G7058_10880 | -
ATP:acetate adenylyltransferase | ATP + Acetate → Acetyl adenylate + PPi | cytosol | 6.2.1.1 | lok:Loa_02491 | -
Acetyl Adenylate:Coa Acetyltransferase | CoA + Acetyl adenylate ⇌ AMP + Acetyl-CoA + H+ | cytosol | 6.2.1.1 | lok:Loa_02491 | -